One subsystem of ST32124_grampos_2022gapclosed (jeremymchacon/comets_protocols), a genome-scale metabolic model of an organism or community that the file does not name: 4 reactions and 5 genes.
The model file names no subsystems; reactions are grouped by the subsystem or pathway that their identifiers have in BiGG, VMH, KEGG or MetaCyc, so a group may be only a fragment of its pathway.

1. L-alanine dehydrogenase, EC 1.4.1.1
   L-Alanine + H2O + NAD+ → H+ + NADH + Ammonium + Pyruvate  (cytosol)
   Genes: ST2760741243

2. Phenylacetate-CoA ligase (indoleacetate)
   ATP + CoA + Indole 3 acetate → AMP + Diphosphate + S-2-(indol-3-yl)acetyl-CoA  (cytosol)
   Genes: ST2760734968

3. Pyridoxal-5-phosphate synthase
   Glyceraldehyde 3-phosphate + L-Glutamine + Alpha-D-Ribose 5-phosphate → L-Glutamate + H+ + 3 H2O + Phosphate + Pyridoxal 5'-phosphate  (cytosol)
   Genes: ST2760741545

4. Ornithine transacetylase, EC 2.3.1.35
   N2-Acetyl-L-ornithine + L-Glutamate ⇌ N-Acetyl-L-glutamate + Ornithine  (cytosol)
   Genes: G_ST2760738011 or ST2760741473

Subsystem: Amino Acid Metabolism